Pathway: Novobiocin biosynthesis - Bdellovibrio sp. NC01
KEGG pathway bdc00401
Organism: Bdellovibrio sp. NC01 (Prokaryotes > Bacteria > Bdellovibrionota > Bdellovibrio)
Projected from a reference pathway through KEGG orthologs, so not all of it need apply to this organism.
Class: Metabolism > Biosynthesis of other secondary metabolites

Reactions:
* L-Tyrosine <=> 3-(4-Hydroxyphenyl)pyruvate. L-Tyrosine + 2-Oxoglutarate <=> 3-(4-Hydroxyphenyl)pyruvate + L-Glutamate (R00734, EC 2.6.1.1, 2.6.1.9). Catalysed by aspartate aminotransferase: DOE51_03080; histidinol-phosphate aminotransferase: DOE51_05025.
